Threonine and Lysine Metabolism in Escherichia coli (genome 562.46712)
Subsystem of BiGGr 562_46712, a genome-scale metabolic model of Escherichia coli (genome 562.46712). It holds 19 reactions and 25 genes.
The model file names no subsystems; reactions are grouped by the subsystem or pathway that their identifiers have in BiGG, VMH, KEGG or MetaCyc, so a group may be only a fragment of its pathway.

- H2O + N-(3-carboxylatopropionyl)-LL-2,6-diaminopimelate(2-) -> (2S,6S)-2,6-diaminopimelic acid dizwitterion + succinate(2-) in the cytosol. succinyl-diaminopimelate desuccinylase (EC 3.5.1.18), encoded by HACGFLCL_01376.
- (2S,6S)-2,6-diaminopimelic acid dizwitterion <-> meso-2,6-diaminopimelic acid dizwitterion in the cytosol. diaminopimelate epimerase (EC 5.1.1.7), encoded by HACGFLCL_05442.
- meso-2,6-diaminopimelic acid dizwitterion + hydron -> CO2 + L-lysinium(1+) in the cytosol. diaminopimelate decarboxylase (EC 4.1.1.20), encoded by HACGFLCL_00994.
- L-lysinium(1+) <-> (3S)-3,6-diammoniohexanoate in the cytosol. lysine 2,3-aminomutase (EC 5.4.3.2), encoded by HACGFLCL_05063.
- hydron + L-lysinium(1+) -> cadaverine(2+) + CO2 in the cytosol. lysine decarboxylase (EC 4.1.1.18), encoded by HACGFLCL_04637 or HACGFLCL_05078.
- ATP(4-) + L-homoserine -> ADP(3-) + hydron + O-phosphonato-L-homoserine(2-) in the cytosol. homoserine kinase (EC 2.7.1.39), encoded by HACGFLCL_04818.
- L-aspartate(1-) + ATP(4-) <-> 4-phosphonato-L-aspartic acid(2-) + ADP(3-) in the cytosol. aspartate kinase (EC 2.7.2.4), encoded by HACGFLCL_04819 or HACGFLCL_05299 or HACGFLCL_05207.
- L-aspartic acid 4-semialdehyde + NADP(3-) + phosphate <-> 4-phosphonato-L-aspartic acid(2-) + hydron + NADPH(4-) in the cytosol. aspartate-semialdehyde dehydrogenase (EC 1.2.1.11), encoded by HACGFLCL_00403.
- (S)-2,3-dihydrodipicolinate(2-) + hydron + NADPH(4-) -> NADP(3-) + (S)-2,3,4,5-tetrahydrodipicolinate(2-) in the cytosol. dihydrodipicolinate reductase (NADPH) (EC 1.3.1.26), encoded by HACGFLCL_04790.
- L-homoserine + NADP(3-) <-> L-aspartic acid 4-semialdehyde + hydron + NADPH(4-) in the cytosol. homoserine dehydrogenase (NADPH) (EC 1.1.1.3), encoded by HACGFLCL_05299 or HACGFLCL_04819.
- L-aspartic acid 4-semialdehyde + pyruvate -> (S)-2,3-dihydrodipicolinate(2-) + 2 H2O + hydron in the cytosol. dihydrodipicolinate synthase, encoded by HACGFLCL_01368.
- L-allothreonine zwitterion + NADP(3-) <-> L-2-amino-3-oxobutanoic acid + hydron + NADPH(4-) in the cytosol. L-allo-threonine dehydrogenase (EC 1.1.1.381), encoded by HACGFLCL_02797.
- L-2-amino-3-oxobutanoic acid + hydron -> ammonioacetone + CO2 in the cytosol. L-2-amino-3-oxobutanoate decarboxylation (spontaneous) (EC 1.1.1.381), spontaneous (no gene).
- ammonioacetone + hydron + NADH(2-) <-> (2R)-2-hydroxypropylammonium + NAD(1-) in the cytosol. aminopropanol dehydrogenase reversible (EC 1.1.1.75, 2.3.1.37), encoded by HACGFLCL_05294.
- H2O + succinyl-CoA(5-) + (S)-2,3,4,5-tetrahydrodipicolinate(2-) -> coenzyme A(4-) + L-2-succinylamino-6-oxoheptanedioate(3-) in the cytosol. tetrahydrodipicolinate succinylase (EC 2.3.1.117), encoded by HACGFLCL_04658.
- 2-oxoglutarate(2-) + N-(3-carboxylatopropionyl)-LL-2,6-diaminopimelate(2-) <-> L-glutamate(1-) + L-2-succinylamino-6-oxoheptanedioate(3-) in the cytosol. succinyldiaminopimelate transaminase (EC 2.6.1.17), encoded by HACGFLCL_00472 or HACGFLCL_03002 or HACGFLCL_02420 or HACGFLCL_01178 or HACGFLCL_03787.
- H2O + O-phosphonato-L-threonine(2-) -> phosphate + L-threonine zwitterion in the periplasm. phospho-L-threonine phosphatase (periplasmic) (EC 3.1.3), encoded by HACGFLCL_05158 or HACGFLCL_04360.
- L-allothreonine zwitterion -> acetaldehyde + glycine in the cytosol. L-allo-Threonine Aldolase, encoded by HACGFLCL_01286 or HACGFLCL_03822.
- L-threonine zwitterion -> acetaldehyde + glycine in the cytosol. Threonine aldolase (EC 4.1.2.48, 4.1.2.5), encoded by HACGFLCL_01286 or HACGFLCL_03822.